Path2Models BMID000000141376: Glycine, serine and threonine metabolism
Organism: Phenylobacterium zucineum (strain HLK1)
37 reactions and 39 genes.
The model assigns no subsystems; reactions are grouped by the KEGG pathway of their KEGG reaction, so a group may be only a fragment of its pathway. Arrows are two-way because the pipeline did not curate directions.

1. R08050 (MNXR17793_i), EC 1.14.11.-
   2-oxoglutarate + ectoine zwitterion + dioxygen ⇌ 5-hydroxyectoine + CO(2) + succinate(2-)  (intracellular)
   Genes: PHZ_c1338

2. glycine:lipoylprotein oxidoreductase (decarboxylating and acceptor-aminomethylating) (MNXR55549_i), EC 1.4.4.2
   CO(2) + S(8)-aminomethyldihydrolipoylprotein ⇌ glycine + lipoylprotein  (intracellular)
   Genes: PHZ_c0589 or PHZ_c0590

3. L-Allothreonine acetaldehyde-lyase (MNXR5056_i), EC 4.1.2.48, 4.1.2.49, 4.1.2.5
   glycine + acetaldehyde ⇌ L-allothreonine zwitterion  (intracellular)
   Genes: PHZ_c0751

4. sarcosine:oxygen oxidoreductase (demethylating) (MNXR4772_i), EC 1.5.3.1
   H2O + sarcosine + dioxygen ⇌ hydrogen peroxide + glycine + formaldehyde  (intracellular)
   Genes: PHZ_c2374

5. sarcosine:electron-transfer flavoprotein oxidoreductase (demethylating) (MNXR59169_i), EC 1.5.8.3
   H2O + Electron-transferring flavoprotein + sarcosine ⇌ a reduced electron-transfer flavoprotein + glycine + formaldehyde  (intracellular)
   Genes: PHZ_c2374

6. 5,10-Methylenetetrahydrofolate:glycine hydroxymethyltransferase (MNXR2619_i), EC 2.1.2.1
   (6R)-5,10-methylenetetrahydrofolate + H2O + glycine ⇌ L-serine + (6S)-5,6,7,8-tetrahydrofolate  (intracellular)
   Genes: PHZ_c1675 or PHZ_c0592

7. L-serine hydro-lyase (adding homocysteine; L-cystathionine-forming) (MNXR1363_i), EC 4.2.1.22
   H2O + L-cystathionine dizwitterion ⇌ homocysteine zwitterion + L-serine  (intracellular)
   Genes: PHZ_c0071

8. Trimethylaminoacetate:L-homosysteine S-methyltransferase (MNXR949_i), EC 2.1.1.5
   homocysteine zwitterion + betaine ⇌ N,N-dimethylglycine zwitterion + L-methionine zwitterion  (intracellular)
   Genes: PHZ_c2649 or PHZ_c2650

9. O-phospho-L-serine phosphohydrolase (MNXR4486_i), EC 3.1.3.2, 3.1.3.26, 3.1.3.3, 3.1.3.8
   H2O + O-phospho-L-serine ⇌ L-serine + phosphate  (intracellular)
   Genes: PHZ_c0875

10. L-serine ammonia-lyase (MNXR4812_i), EC 4.2.1.13, 4.3.1.15, 4.3.1.17, 4.3.1.19
   NH4(+) + pyruvate ⇌ L-serine  (intracellular)
   Genes: PHZ_c0602 or PHZ_c0405 or PHZ_c3345

11. L-serine hydro-lyase [adding 1-C-(indol-3-yl)glycerol 3-phosphate; L-tryptophan and glyceraldehyde-3-phosphate-forming] (MNXR5139_i), EC 4.2.1.20
   H2O + D-glyceraldehyde 3-phosphate + L-tryptophan zwitterion ⇌ L-serine + (1S,2R)-1-C-(indol-3-yl)glycerol 3-phosphate(2-)  (intracellular)
   Genes: PHZ_c0195 or PHZ_c0196

12. L-serine hydro-lyase (adding hydrogen sulfide, L-cysteine-forming) (MNXR35532_i), EC 4.2.1.22, 4.4.1.1
   H2O + L-cysteine zwitterion ⇌ H(+) + L-serine + hydrogen sulfide  (intracellular)
   Genes: PHZ_c0071

13. L-Serine:glyoxylate aminotransferase (MNXR5465_i), EC 2.6.1.45
   L-serine + glyoxylate ⇌ glycine + 3-hydroxypyruvate  (intracellular)
   Genes: PHZ_c1675

14. L-threonine acetaldehyde-lyase (glycine-forming) (MNXR5055_i), EC 4.1.2.48, 4.1.2.5
   glycine + acetaldehyde ⇌ L-threonine zwitterion  (intracellular)
   Genes: PHZ_c0751

15. L-threonine ammonia-lyase (2-oxobutanoate-forming) (MNXR5058_i), EC 4.3.1.19
   NH4(+) + 2-oxobutanoate ⇌ L-threonine zwitterion  (intracellular)
   Genes: PHZ_c0405 or PHZ_c3345

16. O-phospho-L-homoserine phosphate-lyase (adding water;L-threonine-forming) (MNXR5064_i), EC 4.2.3.1, 4.2.99.2
   O-phosphonato-L-homoserine(2-) + H2O ⇌ L-threonine zwitterion + phosphate  (intracellular)
   Genes: PHZ_c0549

17. succinyl-CoA:glycine C-succinyltransferase (decarboxylating) (MNXR628_i), EC 2.3.1.37
   H(+) + glycine + succinyl-CoA(5-) ⇌ CoA + CO(2) + 5-aminolevulinate  (intracellular)
   Genes: PHZ_c1677 or PHZ_c2795

18. D-Glycerate:NAD+ 2-oxidoreductase (MNXR2769_i), EC 1.1.1.26, 1.1.1.29, 1.1.1.79, 1.1.1.81
   H(+) + NADH(2-) + 3-hydroxypyruvate ⇌ D-glycerate + NAD(+)  (intracellular)
   Genes: PHZ_c2003

19. ATP:(R)-glycerate 3-phosphotransferase (MNXR2756_i), EC 2.7.1.31
   H(+) + 3-phospho-D-glycerate + ADP ⇌ D-glycerate + ATP  (intracellular)
   Genes: PHZ_c1633

20. D-Glycerate:NADP+ 2-oxidoreductase (MNXR3016_i), EC 1.1.1.79, 1.1.1.81, 1.1.1.92
   H(+) + 3-hydroxypyruvate + NADPH ⇌ D-glycerate + NADP(+)  (intracellular)
   Genes: PHZ_c2003

21. L-Aspartate-4-semialdehyde:NADP+ oxidoreductase (phosphorylating) (MNXR832_i), EC 1.2.1.11
   H(+) + 4-phosphonato-L-aspartic acid(2-) + NADPH ⇌ L-aspartate 4-semialdehyde + NADP(+) + phosphate  (intracellular)
   Genes: PHZ_c0099

22. L-2,4-diaminobutyrate:2-oxoglutarate 4-aminotransferase (MNXR30981_i), EC 2.6.1.-, 2.6.1.76
   2-oxoglutarate + L-2,4-diazaniumylbutyrate ⇌ L-aspartate 4-semialdehyde + L-glutamate  (intracellular)
   Genes: PHZ_c1336

23. L-Homoserine:NAD+ oxidoreductase (MNXR3044_i), EC 1.1.1.3
   H(+) + NADH(2-) + L-aspartate 4-semialdehyde ⇌ L-homoserine zwitterion + NAD(+)  (intracellular)
   Genes: PHZ_c1643

24. ATP:L-homoserine O-phosphotransferase (MNXR3047_i), EC 2.7.1.39
   H(+) + O-phosphonato-L-homoserine(2-) + ADP ⇌ ATP + L-homoserine zwitterion  (intracellular)
   Genes: PHZ_c2890

25. L-homoserine:NADP+ oxidoreductase (MNXR3045_i), EC 1.1.1.3
   H(+) + L-aspartate 4-semialdehyde + NADPH ⇌ L-homoserine zwitterion + NADP(+)  (intracellular)
   Genes: PHZ_c1643

26. R08558 (MNXR18214_i), EC 1.1.1.-, 1.1.1.1
   H(+) + betaine aldehyde + NADPH ⇌ NADP(+) + choline  (intracellular)
   Genes: PHZ_c1110

27. choline:acceptor 1-oxidoreductase (MNXR56289_i), EC 1.1.99.1
   choline + an oxidized electron acceptor ⇌ AH2 + betaine aldehyde  (intracellular)
   Genes: PHZ_c1110

28. R08557 (MNXR1151_i), EC 1.1.1.-, 1.1.1.1, 1.1.99.1
   H(+) + NADH(2-) + betaine aldehyde ⇌ NAD(+) + choline  (intracellular)
   Genes: PHZ_c1110

29. 3-Phospho-D-glycerate:NAD+ 2-oxidoreductase (MNXR4184_i), EC 1.1.1.95
   H(+) + NADH(2-) + 3-phospho-hydroxypyruvate ⇌ 3-phospho-D-glycerate + NAD(+)  (intracellular)
   Genes: PHZ_c3272

30. 2-Phospho-D-glycerate 2,3-phosphomutase (MNXR4195_i), EC 5.4.2.1, 5.4.2.4
   3-phospho-D-glycerate ⇌ 2-phospho-D-glycerate  (intracellular)
   Genes: PHZ_c2957 or PHZ_c3066 or PHZ_p0028 or PHZ_p0066

31. dihydrolipoylprotein:NAD+ oxidoreductase (MNXR2572_i), EC 1.8.1.4
   H(+) + NADH(2-) + lipoylprotein ⇌ dihydrolipoylprotein + NAD(+)  (intracellular)
   Genes: PHZ_c1739 or PHZ_c3337

32. S-aminomethyldihydrolipoylprotein:(6S)-tetrahydrofolate aminomethyltransferase (ammonia-forming) (MNXR55550_i), EC 2.1.2.10
   NH4(+) + dihydrolipoylprotein + (6R)-5,10-methylenetetrahydrofolate ⇌ (6S)-5,6,7,8-tetrahydrofolate + S(8)-aminomethyldihydrolipoylprotein  (intracellular)
   Genes: PHZ_c0592 or PHZ_c1675

33. 3-Phosphoserine:2-oxoglutarate aminotransferase (MNXR32268_i), EC 2.6.1.52
   2-oxoglutarate + O-phospho-L-serine ⇌ 3-phospho-hydroxypyruvate + L-glutamate  (intracellular)
   Genes: PHZ_c3273

34. Ectoine hydro-lyase (MNXR11716_i), EC 4.2.1.108
   H2O + ectoine zwitterion ⇌ N(4)-acetyl-L-2,4-diaminobutyric acid zwitterion  (intracellular)
   Genes: PHZ_c1337

35. L-2,4-diaminobutyrate acetyltransferase (MNXR17043_i), EC 2.3.1.178
   H(+) + CoA + N(4)-acetyl-L-2,4-diaminobutyric acid zwitterion ⇌ acetyl-CoA(4-) + L-2,4-diazaniumylbutyrate  (intracellular)
   Genes: PHZ_c1335

36. L-cystathionine cysteine-lyase (deaminating; 2-oxobutanoate-forming) (MNXR1358_i), EC 4.4.1.1
   H2O + L-cystathionine dizwitterion ⇌ NH4(+) + 2-oxobutanoate + L-cysteine zwitterion  (intracellular)
   Genes: PHZ_c0072

37. ATP:L-aspartate 4-phosphotransferase (MNXR861_i), EC 2.7.2.4
   ATP + L-aspartate(1-) ⇌ 4-phosphonato-L-aspartic acid(2-) + ADP  (intracellular)
   Genes: PHZ_c0841 or PHZ_c1339

Genes: PHZ_c2957, PHZ_c3066, PHZ_p0028, PHZ_p0066, PHZ_c1338, PHZ_c1337, PHZ_c1335, PHZ_c1336, PHZ_c1110, PHZ_c1633, PHZ_c3272, PHZ_c0071, PHZ_c0072, PHZ_c0751, PHZ_c0841, PHZ_c1339, PHZ_c3273, PHZ_c2374, PHZ_c0875, PHZ_c1675, PHZ_c0592, PHZ_c0405, PHZ_c3345, PHZ_c0549, PHZ_c0099, PHZ_c0602, PHZ_c2890, PHZ_c0589, PHZ_c0590, PHZ_c1677, PHZ_c2795, PHZ_c1643, PHZ_c2003, PHZ_c1739, PHZ_c3337, PHZ_c0195, PHZ_c0196, PHZ_c2649, PHZ_c2650